bsubtilis (hollowjellyfish0405/GEM-Analysis-gapseq-AlphaGEM-Zebrafish): serotonin degradation
Organism: an organism or community that the file does not name
79 reactions and 18 genes.

1. 2,5-dioxopentanoate:NADP+ 5-oxidoreductase, EC 1.2.1.26
   H2O + NADP + 2,5-Dioxopentanoate ⇌ 2 H+ + 2-Oxoglutarate + NADPH  (cytosol)
   Genes: sp_O06478_O06478 or sp_O34660_O34660 or sp_P39616_P39616 or sp_P39634_P39634 or sp_P42236_P42236 or sp_P42412_P42412 or sp_P46329_P46329 or sp_P71016_P71016 or sp_P94358_P94358 or sp_P94391_P94391 or sp_P94428_P94428

2. Ethanol:NAD+ oxidoreductase, EC 1.1.1.1
   NAD + Ethanol ⇌ H+ + NADH + Acetaldehyde  (cytosol)
   Genes: sp_C0SPA5_C0SPA5 or sp_P71017_P71017

3. Acetaldehyde:NAD+ oxidoreductase, EC 1.2.1.3, 1.1.1.70
   H2O + NAD + Acetaldehyde → 2 H+ + NADH + Acetate  (cytosol)
   Genes: sp_O06478_O06478 or sp_O34660_O34660 or sp_P39616_P39616 or sp_P39634_P39634 or sp_P42236_P42236 or sp_P42412_P42412 or sp_P46329_P46329 or sp_P71016_P71016 or sp_P94358_P94358 or sp_P94391_P94391 or sp_P94428_P94428

4. 3-aminopropanal:NAD+ oxidoreductase, EC 1.2.1.3, 1.1.1.70
   2 H+ + NADH + beta-Alanine ⇌ H2O + NAD + 3-Aminopropanal  (cytosol)
   Genes: sp_O06478_O06478 or sp_O34660_O34660 or sp_P39616_P39616 or sp_P39634_P39634 or sp_P42236_P42236 or sp_P42412_P42412 or sp_P46329_P46329 or sp_P71016_P71016 or sp_P94358_P94358 or sp_P94391_P94391 or sp_P94428_P94428

5. Glycerol:NAD+ oxidoreductase, EC 1.1.1.21, 1.1.1.139
   NAD + Glycerol ⇌ H+ + NADH + D-Glyceraldehyde  (cytosol)
   Genes: sp_C0SPA5_C0SPA5 or sp_O32210_O32210 or sp_O34678_O34678 or sp_P71017_P71017

6. D-Glyceraldehyde:NAD+ oxidoreductase, EC 1.2.1.3, 1.1.1.70
   H2O + NAD + D-Glyceraldehyde → 2 H+ + NADH + Glycerate  (cytosol)
   Genes: sp_O06478_O06478 or sp_O34660_O34660 or sp_P39616_P39616 or sp_P39634_P39634 or sp_P42236_P42236 or sp_P42412_P42412 or sp_P46329_P46329 or sp_P71016_P71016 or sp_P94358_P94358 or sp_P94391_P94391 or sp_P94428_P94428

7. 4-Aminobutyraldehyde:NAD+ oxidoreductase, EC 1.2.1.3, 1.1.1.70
   H2O + NADP + 4-Aminobutanal → 2 H+ + NADPH + GABA  (cytosol)
   Genes: sp_O06478_O06478 or sp_O34660_O34660 or sp_P39616_P39616 or sp_P39634_P39634 or sp_P42236_P42236 or sp_P42412_P42412 or sp_P46329_P46329 or sp_P71016_P71016 or sp_P94358_P94358 or sp_P94391_P94391 or sp_P94428_P94428

8. Retinol:NAD+ oxidoreductase, EC 1.1.1.1
   NAD + Retinol ⇌ H+ + NADH + Retinal  (cytosol)
   Genes: sp_C0SPA5_C0SPA5 or sp_P71017_P71017

9. Tryptamine:oxygen oxidoreductase(deaminating)(flavin-containing), EC 1.4.3.21, 1.4.3.4, 1.4.3.9
   H2O + O2 + Tryptamine → H2O2 + NH3 + Indoleacetaldehyde  (cytosol)
   Genes: sp_O34363_O34363

10. Indole-3-acetaldehyde:NAD+ oxidoreductase, EC 1.2.1.3, 1.1.1.70
   H2O + NAD + Indoleacetaldehyde ⇌ 2 H+ + NADH + Indoleacetate  (cytosol)
   Genes: sp_O06478_O06478 or sp_O34660_O34660 or sp_P39616_P39616 or sp_P39634_P39634 or sp_P42236_P42236 or sp_P42412_P42412 or sp_P46329_P46329 or sp_P71016_P71016 or sp_P94358_P94358 or sp_P94391_P94391 or sp_P94428_P94428

11. UDPglucuronate beta-D-glucuronosyltransferase(acceptor-unspecific), EC 2.4.1.17
   UDPglucuronate + Estrone ⇌ UDP + Estrone glucuronide  (cytosol)
   Genes: sp_O05496_O05496 or sp_O31853_O31853

12. Propane-1,3-diol:NAD+ 1-oxidoreductase, EC 1.1.1.202
   H+ + NADH + Propanal ⇌ NAD + Optal  (cytosol)
   Genes: sp_C0SPA5_C0SPA5 or sp_P71017_P71017

13. Tyramine:oxygen oxidoreductase(deaminating)(flavin-containing), EC 1.4.3.21, 1.4.3.4, 1.4.3.9
   H2O + O2 + Tyramine → H2O2 + NH3 + 4-Hydroxyphenylacetaldehyde  (cytosol)
   Genes: sp_O34363_O34363

14. 4-Hydroxyphenylethanol:NAD+ oxidoreductase, EC 1.1.1.1
   NAD + Tyrosol ⇌ H+ + NADH + 4-Hydroxyphenylacetaldehyde  (cytosol)
   Genes: sp_C0SPA5_C0SPA5 or sp_P71017_P71017

15. UDPglucuronate beta-D-glucuronosyltransferase(acceptor-unspecific), EC 2.4.1.17
   2 H+ + 2 UDPglucuronate + Bilirubin → 2 UDP + Bilirubin-bisglucuronoside  (cytosol)
   Genes: sp_O05496_O05496 or sp_O31853_O31853

16. UDPglucuronate beta-D-glucuronosyltransferase(acceptor-unspecific), EC 2.4.1.17
   UDPglucuronate + Androsterone ⇌ UDP + Androsterone glucuronide  (cytosol)
   Genes: sp_O05496_O05496 or sp_O31853_O31853

17. 17beta-hydroxysteroid UDP-glucuronosyltransferase, EC 2.4.1.17
   UDPglucuronate + Testosterone ⇌ UDP + Testosterone glucuronide  (cytosol)
   Genes: sp_O05496_O05496 or sp_O31853_O31853

18. Aminoacetone:oxygen oxidoreductase(deaminating)(flavin-containing), EC 1.4.3.21, 1.4.3.4, 1.4.3.9
   H2O + O2 + Aminoacetone → H2O2 + NH3 + 2-Oxopropanal  (cytosol)
   Genes: sp_O34363_O34363

19. 4-[(1R)-2-Amino-1-hydroxyethyl]-1,2-benzenediol:oxygen oxidoreductase(deaminating)(flavin-containing), EC 1.4.3.21, 1.4.3.4, 1.4.3.9
   H2O + O2 + Arterenol → H2O2 + NH3 + 3,4-Dihydroxymandelaldehyde  (cytosol)
   Genes: sp_O34363_O34363

20. 3,4-Dihydroxyphenylethyleneglycol:NAD+ oxidoreductase, EC 1.1.1.1
   NAD + 3,4-Dihydroxyphenylethyleneglycol ⇌ H+ + NADH + 3,4-Dihydroxymandelaldehyde  (cytosol)
   Genes: sp_C0SPA5_C0SPA5 or sp_P71017_P71017

21. 3,4-Dihydroxymandelaldehyde:NAD+ oxidoreductase, EC 1.2.1.3, 1.1.1.70
   H2O + NAD + 3,4-Dihydroxymandelaldehyde ⇌ 2 H+ + NADH + Dihydroxymandelic acid  (cytosol)
   Genes: sp_O06478_O06478 or sp_O34660_O34660 or sp_P39616_P39616 or sp_P39634_P39634 or sp_P42236_P42236 or sp_P42412_P42412 or sp_P46329_P46329 or sp_P71016_P71016 or sp_P94358_P94358 or sp_P94391_P94391 or sp_P94428_P94428

22. 4-aminobutanal:NAD+ 1-oxidoreductase, EC 1.2.1.3, 1.1.1.70
   H2O + NAD + 4-Aminobutanal → 2 H+ + NADH + GABA  (cytosol)
   Genes: sp_O06478_O06478 or sp_O34660_O34660 or sp_P39616_P39616 or sp_P39634_P39634 or sp_P42236_P42236 or sp_P42412_P42412 or sp_P46329_P46329 or sp_P71016_P71016 or sp_P94358_P94358 or sp_P94391_P94391 or sp_P94428_P94428

23. Phenylethylalcohol:NAD+ oxidoreductase, EC 1.1.1.1
   NAD + 2-phenylethanol ⇌ H+ + NADH + alpha-Tolualdehyde  (cytosol)
   Genes: sp_C0SPA5_C0SPA5 or sp_P71017_P71017

24. Phenethylamine:oxygen oxidoreductase (deaminating), EC 1.4.3.21, 1.4.3.4, 1.4.3.9
   H2O + O2 + Phenethylamine → H2O2 + NH3 + alpha-Tolualdehyde  (cytosol)
   Genes: sp_O34363_O34363

25. rxn02078, EC 2.4.1.17
   H+ + UDPglucuronate + Tretin M → UDP + Retinoyl glucuronide  (cytosol)
   Genes: sp_O05496_O05496 or sp_O31853_O31853

26. 5-Hydroxytryptamine:oxygen oxidoreductase(deaminating)(flavin-containing), EC 1.4.3.21, 1.4.3.4, 1.4.3.9
   H2O + O2 + Serotonin → H2O2 + NH3 + 5-Hydroxyindoleacetaldehyde  (cytosol)
   Genes: sp_O34363_O34363

27. 5-Hydroxyindoleacetaldehyde:NAD+ oxidoreductase, EC 1.2.1.3, 1.1.1.70
   H2O + NAD + 5-Hydroxyindoleacetaldehyde ⇌ 2 H+ + NADH + 5-Hydroxyindoleacetate  (cytosol)
   Genes: sp_O06478_O06478 or sp_O34660_O34660 or sp_P39616_P39616 or sp_P39634_P39634 or sp_P42236_P42236 or sp_P42412_P42412 or sp_P46329_P46329 or sp_P71016_P71016 or sp_P94358_P94358 or sp_P94391_P94391 or sp_P94428_P94428

28. 4-[(1R)-1-Hydroxy-2-(methylamino)ethyl]-1,2-benzenediol:oxygen oxidoreductase(deaminating)(flavin-containing), EC 1.4.3.21, 1.4.3.4, 1.4.3.9
   H2O + O2 + L-Adrenaline → H2O2 + Methanamine + 3,4-Dihydroxymandelaldehyde  (cytosol)
   Genes: sp_O34363_O34363

29. 2-Propyn-1-al:NAD+ oxidoreductase, EC 1.2.1.3, 1.1.1.70
   H2O + NAD + 2-Propyn-1-al ⇌ 2 H+ + NADH + Propynoate  (cytosol)
   Genes: sp_O06478_O06478 or sp_O34660_O34660 or sp_P39616_P39616 or sp_P39634_P39634 or sp_P42236_P42236 or sp_P42412_P42412 or sp_P46329_P46329 or sp_P71016_P71016 or sp_P94358_P94358 or sp_P94391_P94391 or sp_P94428_P94428

30. D-Glucuronolactone:NAD+ oxidoreductase, EC 1.2.1.3, 1.1.1.70
   2 H2O + NAD + Glucurone → 3 H+ + NADH + D-Glucarate  (cytosol)
   Genes: sp_O06478_O06478 or sp_O34660_O34660 or sp_P39616_P39616 or sp_P39634_P39634 or sp_P42236_P42236 or sp_P42412_P42412 or sp_P46329_P46329 or sp_P71016_P71016 or sp_P94358_P94358 or sp_P94391_P94391 or sp_P94428_P94428

31. UDPglucuronate beta-D-glucuronosyltransferase(acceptor-unspecific), EC 2.4.1.17
   UDPglucuronate + Estradiol ⇌ UDP + Estradiol-17beta 3-glucuronide  (cytosol)
   Genes: sp_O05496_O05496 or sp_O31853_O31853

32. 4-Trimethylammoniobutanal:NAD+ 1-oxidoreductase, EC 1.2.1.47
   H2O + NAD + 4-Trimethylammoniobutanal ⇌ 2 H+ + NADH + gamma-butyrobetaine  (cytosol)
   Genes: sp_O06478_O06478 or sp_O34660_O34660 or sp_P39616_P39616 or sp_P39634_P39634 or sp_P42236_P42236 or sp_P42412_P42412 or sp_P46329_P46329 or sp_P71016_P71016 or sp_P94358_P94358 or sp_P94391_P94391 or sp_P94428_P94428

33. (S)-Methylmalonate semialdehyde:NAD+ oxidoreductase, EC 1.2.1.3, 1.1.1.70
   H2O + NAD + 3-Oxo-2-methylpropanoate ⇌ 2 H+ + NADH + Methylmalonate  (cytosol)
   Genes: sp_O06478_O06478 or sp_O34660_O34660 or sp_P39616_P39616 or sp_P39634_P39634 or sp_P42236_P42236 or sp_P42412_P42412 or sp_P46329_P46329 or sp_P71016_P71016 or sp_P94358_P94358 or sp_P94391_P94391 or sp_P94428_P94428

34. N-Acetylputrescine:oxygen oxidoreductase(deaminating)(flavin-containing), EC 1.4.3.21, 1.4.3.4, 1.4.3.9
   H2O + O2 + N-Acetylputrescine → H2O2 + NH3 + N4-Acetylaminobutanal  (cytosol)
   Genes: sp_O34363_O34363

35. N4-Acetylaminobutanal:NAD+ oxidoreductase, EC 1.2.1.3, 1.1.1.70
   H2O + NAD + N4-Acetylaminobutanal ⇌ 2 H+ + NADH + 4-Acetamidobutanoate  (cytosol)
   Genes: sp_O06478_O06478 or sp_O34660_O34660 or sp_P39616_P39616 or sp_P39634_P39634 or sp_P42236_P42236 or sp_P42412_P42412 or sp_P46329_P46329 or sp_P71016_P71016 or sp_P94358_P94358 or sp_P94391_P94391 or sp_P94428_P94428

36. Imidazole acetaldehyde:NAD+ oxidoreductase, EC 1.2.1.3, 1.1.1.70
   H2O + NAD + Imidazole acetaldehyde ⇌ 2 H+ + NADH + 4-Imidazoleacetate  (cytosol)
   Genes: sp_O06478_O06478 or sp_O34660_O34660 or sp_P39616_P39616 or sp_P39634_P39634 or sp_P42236_P42236 or sp_P42412_P42412 or sp_P46329_P46329 or sp_P71016_P71016 or sp_P94358_P94358 or sp_P94391_P94391 or sp_P94428_P94428

37. 4-(2-Aminoethyl)-1,2-benzenediol:oxygen oxidoreductase(deaminating)(flavin-containing), EC 1.4.3.21, 1.4.3.4, 1.4.3.9
   H2O + O2 + Dopamine → H2O2 + NH3 + Protocatechuatealdehyde  (cytosol)
   Genes: sp_O34363_O34363

38. 3,4-Dihydroxyphenylacetaldehyde:NAD+ oxidoreductase, EC 1.2.1.29
   H2O + NAD + Protocatechuatealdehyde ⇌ 2 H+ + NADH + Homoprotocatechuate  (cytosol)
   Genes: sp_O06478_O06478 or sp_O34660_O34660 or sp_P39616_P39616 or sp_P39634_P39634 or sp_P42236_P42236 or sp_P42412_P42412 or sp_P46329_P46329 or sp_P71016_P71016 or sp_P94358_P94358 or sp_P94391_P94391 or sp_P94428_P94428

39. UDPglucuronate beta-D-glucuronosyltransferase(acceptor-unspecific), EC 2.4.1.17
   UDPglucuronate + Etiocholan-3alpha-ol-17-one ⇌ UDP + Etiocholan-3alpha-ol-17-one 3-glucuronide  (cytosol)
   Genes: sp_O05496_O05496 or sp_O31853_O31853

40. UDPglucuronate beta-D-glucuronosyltransferase(acceptor-unspecific), EC 2.4.1.17
   UDPglucuronate + 2-Methoxyestrone ⇌ UDP + 2-Methoxyestrone 3-glucuronide  (cytosol)
   Genes: sp_O05496_O05496 or sp_O31853_O31853

41. UDPglucuronate beta-D-glucuronosyltransferase(acceptor-unspecific), EC 2.4.1.17
   UDPglucuronate + 2-Methoxyestradiol-17beta ⇌ UDP + 2-Methoxy-estradiol-17beta 3-glucuronide  (cytosol)
   Genes: sp_O05496_O05496 or sp_O31853_O31853

42. N-Methylhistamine:oxygen oxidoreductase (deaminating) (copper-containing), EC 1.4.3.21, 1.4.3.4, 1.4.3.9
   H2O + O2 + 3-Methylhistamine → H2O2 + NH3 + Methylimidazoleacetaldehyde  (cytosol)
   Genes: sp_O34363_O34363

43. UDPglucuronate beta-D-glucuronosyltransferase(acceptor-unspecific), EC 2.4.1.17
   UDPglucuronate + Estriol ⇌ UDP + 16-Glucuronide-estriol  (cytosol)
   Genes: sp_O05496_O05496 or sp_O31853_O31853

44. rxn03282, EC 1.1.1.1
   NAD + 5beta-Cholestane-3alpha,7alpha,26-triol ⇌ H+ + NADH + 3alpha,7alpha-Dihydroxy-5beta-cholestan-26-al  (cytosol)
   Genes: sp_C0SPA5_C0SPA5 or sp_P71017_P71017

45. 3alpha,7alpha-Dihydroxy-5beta-cholestan-26-al:NAD+ oxidoreductase, EC 1.2.1.3, 1.1.1.70
   H2O + NAD + 3alpha,7alpha-Dihydroxy-5beta-cholestan-26-al ⇌ 2 H+ + NADH + 3alpha,7alpha-Dihydroxy-5beta-cholestanate  (cytosol)
   Genes: sp_O06478_O06478 or sp_O34660_O34660 or sp_P39616_P39616 or sp_P39634_P39634 or sp_P42236_P42236 or sp_P42412_P42412 or sp_P46329_P46329 or sp_P71016_P71016 or sp_P94358_P94358 or sp_P94391_P94391 or sp_P94428_P94428

46. 3-Methoxytyramine:oxygen oxidoreductase (deaminating) (copper-containing), EC 1.4.3.21, 1.4.3.4, 1.4.3.9
   H2O + O2 + 3-Methoxytyramine → H2O2 + NH3 + 3-Methoxy-4-hydroxyphenylacetaldehyde  (cytosol)
   Genes: sp_O34363_O34363

47. L-Normetanephrine:oxygen oxidoreductase (deaminating) (copper-containing), EC 1.4.3.21, 1.4.3.4, 1.4.3.9
   H2O + O2 + L-Normetanephrine → H2O2 + NH3 + 3-Methoxy-4-hydroxyphenylglycolaldehyde  (cytosol)
   Genes: sp_O34363_O34363

48. 3-Methoxy-4-hydroxyphenylglycolaldehyde:NAD+ oxidoreductase, EC 1.2.1.3, 1.1.1.70
   H2O + NAD + 3-Methoxy-4-hydroxyphenylglycolaldehyde ⇌ 2 H+ + NADH + Vanillylmandelic acid  (cytosol)
   Genes: sp_O06478_O06478 or sp_O34660_O34660 or sp_P39616_P39616 or sp_P39634_P39634 or sp_P42236_P42236 or sp_P42412_P42412 or sp_P46329_P46329 or sp_P71016_P71016 or sp_P94358_P94358 or sp_P94391_P94391 or sp_P94428_P94428

49. L-Metanephrine:oxygen oxidoreductase (deaminating) (flavin-containing), EC 1.4.3.21, 1.4.3.4, 1.4.3.9
   H2O + O2 + L-Metanephrine → H2O2 + Methanamine + 3-Methoxy-4-hydroxyphenylglycolaldehyde  (cytosol)
   Genes: sp_O34363_O34363

50. 3-Hydroxykynurenamine:oxygen oxidoreductase(deaminating)(flavin-containing), EC 1.4.3.21, 1.4.3.4, 1.4.3.9
   O2 + 3-Hydroxykynurenamine → H2O2 + NH3 + Quinoline-4,8-diol  (cytosol)
   Genes: sp_O34363_O34363

51. 5-Hydroxykynurenamine:oxygen oxidoreductase(deaminating)(flavin-containing), EC 1.4.3.21, 1.4.3.4, 1.4.3.9
   O2 + 5-Hydroxykynurenamine → H2O2 + NH3 + Quinoline-4,6-diol  (cytosol)
   Genes: sp_O34363_O34363

52. Chloroacetaldehyde:NAD+ oxidoreductase, EC 1.2.1.3, 1.1.1.70
   H2O + NAD + 2-Chloroethanal ⇌ 2 H+ + NADH + Chloroacetic acid  (cytosol)
   Genes: sp_O06478_O06478 or sp_O34660_O34660 or sp_P39616_P39616 or sp_P39634_P39634 or sp_P42236_P42236 or sp_P42412_P42412 or sp_P46329_P46329 or sp_P71016_P71016 or sp_P94358_P94358 or sp_P94391_P94391 or sp_P94428_P94428

53. 3-Methylbutanol:NAD(P) oxidoreductase, EC 1.1.1.1
   NAD + Isoamyl alcohol ⇌ H+ + NADH + 3-Methylbutanal  (cytosol)
   Genes: sp_C0SPA5_C0SPA5 or sp_P71017_P71017

54. Aldehyde:NAD+ oxidoreductase, EC 1.2.1.3, 1.1.1.70
   H2O + NAD + Perillaldehyde ⇌ 2 H+ + NADH + Perillic acid  (cytosol)
   Genes: sp_O06478_O06478 or sp_O34660_O34660 or sp_P39616_P39616 or sp_P39634_P39634 or sp_P42236_P42236 or sp_P42412_P42412 or sp_P46329_P46329 or sp_P71016_P71016 or sp_P94358_P94358 or sp_P94391_P94391 or sp_P94428_P94428

55. 1-hydroxymethylnaphthalene:NAD+ oxidoreductase, EC 1.1.1.1
   NAD + 1-Naphthalenemethanol ⇌ H+ + NADH + 1-Naphthaldehyde  (cytosol)
   Genes: sp_C0SPA5_C0SPA5 or sp_P71017_P71017

56. (2-naphthyl)methanol:NAD+ oxidoreductase, EC 1.1.1.1
   NAD + (2-Naphthyl)methanol ⇌ H+ + NADH + 2-Naphthaldehyde  (cytosol)
   Genes: sp_C0SPA5_C0SPA5 or sp_P71017_P71017

57. Trichloroethanol:NAD+ oxidoreductase, EC 1.1.1.1
   H+ + NADH + Chloral hydrate → H2O + NAD + Trichloroethanol  (cytosol)
   Genes: sp_C0SPA5_C0SPA5 or sp_P71017_P71017

58. UDP-glucuronate beta-D-glucuronosyltransferase, EC 2.4.1.17
   UDPglucuronate + Trichloroethanol ⇌ UDP + Urochloralic acid  (cytosol)
   Genes: sp_O05496_O05496 or sp_O31853_O31853

59. 3'-Phosphoadenylylsulfate:phenol sulfotransferase, EC 2.8.2.1
   3-phosphoadenylylsulfate + Phenol → H+ + Adenosine 3-5-bisphosphate + Arylsulfate  (cytosol)

60. 1-octanal dehydrogenase (NAD+), EC 1.2.1.3, 1.1.1.70
   H2O + NAD + octanal ⇌ 2 H+ + NADH + octanoate  (cytosol)
   Genes: sp_O06478_O06478 or sp_O34660_O34660 or sp_P39616_P39616 or sp_P39634_P39634 or sp_P42236_P42236 or sp_P42412_P42412 or sp_P46329_P46329 or sp_P71016_P71016 or sp_P94358_P94358 or sp_P94391_P94391 or sp_P94428_P94428

61. fatty aldehyde dehydrogenase, EC 1.2.1.3, 1.1.1.70
   H2O + NAD + 1-Octanal ⇌ 2 H+ + NADH + octanoate  (cytosol)
   Genes: sp_O06478_O06478 or sp_O34660_O34660 or sp_P39616_P39616 or sp_P39634_P39634 or sp_P42236_P42236 or sp_P42412_P42412 or sp_P46329_P46329 or sp_P71016_P71016 or sp_P94358_P94358 or sp_P94391_P94391 or sp_P94428_P94428

62. rxn11787, EC 2.4.1.17
   UDPglucuronate + SN-38 ⇌ UDP + SN-38G  (cytosol)
   Genes: sp_O05496_O05496 or sp_O31853_O31853

63. rxn11789, EC 2.4.1.17
   UDPglucuronate + Codeine ⇌ UDP + Codeine-6-glucuronide  (cytosol)
   Genes: sp_O05496_O05496 or sp_O31853_O31853

64. rxn11790, EC 2.4.1.17
   UDPglucuronate + Morphine ⇌ UDP + Morphine-3-glucuronide  (cytosol)
   Genes: sp_O05496_O05496 or sp_O31853_O31853

65. rxn11791, EC 2.4.1.17
   UDPglucuronate + Morphine ⇌ UDP + Morphine-6-glucuronide  (cytosol)
   Genes: sp_O05496_O05496 or sp_O31853_O31853

66. alcophosphamide:NAD+ oxidoreductase, EC 1.1.1.1
   H+ + NADH + Aldophosphamide ⇌ NAD + Alcophosphamide  (cytosol)
   Genes: sp_C0SPA5_C0SPA5 or sp_P71017_P71017

67. 2-phenyl-1,3-propanediol monocarbamate:NAD+ oxidoreductase, EC 1.1.1.1
   NAD + 2-Phenyl-1,3-propanediol monocarbamate ⇌ H+ + NADH + 3-Carbamoyl-2-phenylpropionaldehyde  (cytosol)
   Genes: sp_C0SPA5_C0SPA5 or sp_P71017_P71017

68. 4-hydroxy-5-phenyltetrahydro-1,3-oxazin-2-one:NAD+ oxidoreductase, EC 1.1.1.1
   NAD + 4-Hydroxy-5-phenyltetrahydro-1,3-oxazin-2-one ⇌ H+ + NADH + 5-Phenyl-1,3-oxazinane-2,4-dione  (cytosol)
   Genes: sp_C0SPA5_C0SPA5 or sp_P71017_P71017

69. didemethylcitalopram:oxygen oxidoreductase(deaminating)(flavin-containing), EC 1.4.3.21, 1.4.3.4, 1.4.3.9
   H2O + O2 + Didemethylcitalopram → H2O2 + NH3 + Citalopram aldehyde  (cytosol)
   Genes: sp_O34363_O34363

70. Citalopram:oxygen oxidoreductase(deaminating)(flavin-containing), EC 1.4.3.21, 1.4.3.4, 1.4.3.9
   H2O + O2 + Citalopram → H2O2 + Citalopram aldehyde + (CH3)2NH  (cytosol)
   Genes: sp_O34363_O34363

71. Demethylcitalopram:oxygen oxidoreductase(deaminating)(flavin-containing), EC 1.4.3.21, 1.4.3.4, 1.4.3.9
   H2O + O2 + Demethylcitalopram → H2O2 + Methanamine + Citalopram aldehyde  (cytosol)
   Genes: sp_O34363_O34363

72. UDPglucuronate beta-D-glucuronosyltransferase (acceptor-unspecific), EC 2.4.1.17
   UDPglucuronate + ROH ⇌ UDP + Glucuronide  (cytosol)
   Genes: sp_O05496_O05496 or sp_O31853_O31853

73. trans-3-Chloro-2-propene-1-ol:NAD+ oxidoreductase, EC 1.1.1.1
   NAD + trans-3-Chloro-2-propene-1-ol ⇌ H+ + NADH + 3-Chloroallyl aldehyde  (cytosol)
   Genes: sp_C0SPA5_C0SPA5 or sp_P71017_P71017

74. cis-3-Chloro-2-propene-1-ol:NAD+ oxidoreductase, EC 1.1.1.1
   NAD + cis-3-Chloro-2-propene-1-ol ⇌ H+ + NADH + cis-3-Chloroallyl aldehyde  (cytosol)
   Genes: sp_C0SPA5_C0SPA5 or sp_P71017_P71017

75. UDP-glucuronate glucuronohydrolase, EC 2.4.1.17
   H2O + UDPglucuronate → UDP + Glucuronate  (cytosol)
   Genes: sp_O05496_O05496 or sp_O31853_O31853

76. UDP-glucuronate glucuronohydrolase, EC 2.4.1.17
   H2O + UDPglucuronate → UDP + beta-D-Glucuronic acid  (cytosol)
   Genes: sp_O05496_O05496 or sp_O31853_O31853

77. R09426, EC 2.4.1.17
   UDPglucuronate + 4-(Methylnitrosamino)-1-(3-pyridyl)-1-butanol ⇌ UDP + 4-(Methylnitrosamino)-1-(3-pyridyl)-1-butanol glucuronide  (cytosol)
   Genes: sp_O05496_O05496 or sp_O31853_O31853

78. R09427, EC 2.4.1.17
   H+ + UDPglucuronate + 4-(Methylnitrosamino)-1-(3-pyridyl)-1-butanol ⇌ UDP + NNAL-N-glucuronide  (cytosol)
   Genes: sp_O05496_O05496 or sp_O31853_O31853

79. 3-Butyn-1-al:NAD+ oxidoreductase, EC 1.2.1.3, 1.1.1.70
   H2O + NAD + 3-Butyn-1-al ⇌ 2 H+ + NADH + 3-Butynoate  (cytosol)
   Genes: sp_O06478_O06478 or sp_O34660_O34660 or sp_P39616_P39616 or sp_P39634_P39634 or sp_P42236_P42236 or sp_P42412_P42412 or sp_P46329_P46329 or sp_P71016_P71016 or sp_P94358_P94358 or sp_P94391_P94391 or sp_P94428_P94428